Transport, Inner Membrane in an organism or community that the file does not name
Subsystem of bin17.fa_assembly.RAST.mdl (vicru93/Community-scale-metabolic-modelling-in-AD), a genome-scale metabolic model of an organism or community that the file does not name. It holds 13 reactions and 15 genes.
The model file names no subsystems; reactions are grouped by the subsystem or pathway that their identifiers have in BiGG, VMH, KEGG or MetaCyc, so a group may be only a fragment of its pathway.

- H+ [extracellular space] + Adenosine [extracellular space] ⇌ H+ [cytosol] + Adenosine [cytosol]. ADNt2r, encoded by bin17.fa_assembly.RAST.CDS.741 and bin17.fa_assembly.RAST.CDS.741_mRNA. MetaNetX MNXR95461.
- H+ [extracellular space] + Inosine [extracellular space] ⇌ H+ [cytosol] + Inosine [cytosol]. INSt2r, encoded by bin17.fa_assembly.RAST.CDS.741 and bin17.fa_assembly.RAST.CDS.741_mRNA. MetaNetX MNXR100850.
- H+ [extracellular space] + Thymidine [extracellular space] ⇌ H+ [cytosol] + Thymidine [cytosol]. Transport of thymidine, extracellular, encoded by bin17.fa_assembly.RAST.CDS.741 and bin17.fa_assembly.RAST.CDS.741_mRNA. MetaNetX MNXR104818.
- H2O [cytosol] + ATP [cytosol] + Cys-Gly [extracellular space] → ADP [cytosol] + Phosphate [cytosol] + H+ [cytosol] + Cys-Gly [cytosol]. oligopeptide-transporting ATPase (EC 3.6.3.23), encoded by bin17.fa_assembly.RAST.CDS.1174_mRNA and bin17.fa_assembly.RAST.CDS.1174. MetaNetX MNXR96656.
- H2O [cytosol] + ATP [cytosol] + Maltose [extracellular space] → ADP [cytosol] + Phosphate [cytosol] + H+ [cytosol] + Maltose [cytosol]. Maltose-ABC transport (EC 3.6.3.19, 3.6.3.18), encoded by bin17.fa_assembly.RAST.CDS.1310 and bin17.fa_assembly.RAST.CDS.1309 and bin17.fa_assembly.RAST.CDS.1309_mRNA and bin17.fa_assembly.RAST.CDS.1310_mRNA.
- Formate [extracellular space] + H+ [extracellular space] ⇌ Formate [cytosol] + H+ [cytosol]. formate transport in via proton symport, encoded by bin17.fa_assembly.RAST.CDS.247 and bin17.fa_assembly.RAST.CDS.247_mRNA. MetaNetX MNXR99621.
- H2O [cytosol] + ATP [cytosol] + Calomide [extracellular space] → ADP [cytosol] + Phosphate [cytosol] + H+ [cytosol] + Calomide [cytosol]. Adenosylcobalamin transport via ABC system (periplasm) (EC 3.6.3.33), encoded by bin17.fa_assembly.RAST.CDS.883 and bin17.fa_assembly.RAST.CDS.881 and bin17.fa_assembly.RAST.CDS.882 and bin17.fa_assembly.RAST.CDS.883_mRNA and bin17.fa_assembly.RAST.CDS.881_mRNA. MetaNetX MNXR138018.
- H+ [extracellular space] + Deoxyuridine [extracellular space] ⇌ H+ [cytosol] + Deoxyuridine [cytosol]. deoxyuridine transport in via proton symport (periplasm), encoded by bin17.fa_assembly.RAST.CDS.741 and bin17.fa_assembly.RAST.CDS.741_mRNA. MetaNetX MNXR97820.
- H+ [extracellular space] + Deoxyinosine [extracellular space] ⇌ H+ [cytosol] + Deoxyinosine [cytosol]. deoxyinosine transport in via proton symport (periplasm), encoded by bin17.fa_assembly.RAST.CDS.741 and bin17.fa_assembly.RAST.CDS.741_mRNA. MetaNetX MNXR97465.
- H+ [extracellular space] + Deoxyguanosine [extracellular space] ⇌ H+ [cytosol] + Deoxyguanosine [cytosol]. deoxyguanosine transport in via proton symport (periplasm), encoded by bin17.fa_assembly.RAST.CDS.741 and bin17.fa_assembly.RAST.CDS.741_mRNA. MetaNetX MNXR97325.
- Pyruvate [extracellular space] + H+ [extracellular space] ⇌ Pyruvate [cytosol] + H+ [cytosol]. pyruvate reversible transport via proton symport, no gene assigned. MetaNetX MNXR103385.
- H2S [cytosol] ⇌ H2S [extracellular space]. h2s transport (periplasm), no gene assigned. MetaNetX MNXR100494.
- L-Aspartate [extracellular space] + H+ [extracellular space] → L-Aspartate [cytosol] + H+ [cytosol]. Aspartate-H+ symport, no gene assigned. MetaNetX MNXR96106.